m9-EX_sbt__D_e:10.0-EX_arg__L_e:10.0Context_Model (extrevaro/e-merlin): Reactions with no subsystem
Organism: Escherichia coli str. K-12 substr. MG1655
1 reaction and 4 genes.

reaction | equation | compartment | EC | gene rule | PMID
Glutaredoxin reductase | Glutaredoxin (oxidized) + 2 Reduced glutathione -> Glutaredoxin (reduced) + Oxidized glutathione | cytosol | 1.8.4.2 | grxA or grxB or grxD or grxC | -

Genes: grxA, grxB, grxD, grxC